Methionine metabolism in Acinetobacter baumannii strain 470.775
Subsystem of iCN718 strain model 470.775, a genome-scale metabolic model of Acinetobacter baumannii strain 470.775. It holds 12 reactions and 12 genes.

- L-Cystathionine + H2O -> L-Homocysteine + Ammonium + Pyruvate in the cytosol. Cystathionine b-lyase (EC 4.4.1.8), encoded by ABAYE0405.
- 5-Methyltetrahydrofolate + L-Homocysteine <-> H+ + L-Methionine + 5,6,7,8-Tetrahydrofolate in the cytosol. Methionine synthase (EC 2.1.1.13), encoded by ABAYE2822.
- ATP C10H12N5O13P3 + L-Methionine + TRNA(Met) -> AMP C10H12N5O7P + L-Methionyl-tRNA (Met) + Diphosphate in the cytosol. Methionyl-tRNA synthetase (EC 6.1.1.10), encoded by metG.
- 10-Formyltetrahydrofolate + L-Methionyl-tRNA (Met) -> N-Formylmethionyl-tRNA + H+ + 5,6,7,8-Tetrahydrofolate in the cytosol. Methionyl-tRNA formyltransferase (EC 2.1.2.9), encoded by ABAYE0022.
- ATP C10H12N5O13P3 + H2O + L-Methionine -> S-Adenosyl-L-methionine + Phosphate + Diphosphate in the cytosol. Methionine adenosyltransferase (EC 2.5.1.6), encoded by ABAYE2118.
- S-Adenosyl-L-methionine + Cytosine <-> 5-Methylcytosine + S-Adenosyl-L-homocysteine + H+ in the cytosol. Cytosine 5 methyltransferase (EC 2.1.1.37), encoded by ABAYE0084.
- S-Adenosyl-L-homocysteine + H2O <-> Adenine + S-Ribosyl-L-homocysteine in the cytosol. S-adenosylhomocysteine nucleosidase (EC 3.2.2.9), encoded by ABAYE3028 or ABAYE3846.
- H+ + L-Homocysteine + 5 Methyltetrahydropteroyltri L glutamate C25H36N8O12 <-> Tetrahydropteroyltri L glutamate C24H34N8O12 + L-Methionine in the cytosol. MS_1, encoded by glyA.
- Hydrogen sulfide + O-Succinyl-L-homoserine <-> L-Homocysteine + Succinate in the cytosol. O succinylhomoserine lyase  H2S (EC 2.5.1.-, 2.5.1.48), encoded by ABAYE1970.
- O Acetyl L homoserine C6H11NO4 + Hydrogen sulfide <-> Acetate + L-Homocysteine in the cytosol. O-aceytlhomoserine thiol lyase, encoded by ABAYE0264.
- O Acetyl L homoserine C6H11NO4 + Reduced thioredoxin + Thiosulfate <-> Acetate + H+ + L-Homocysteine + Sulfite + Oxidized thioredoxin in the cytosol. HCYSS2, encoded by ABAYE0264.
- Acetyl-CoA + L-Homoserine <-> O Acetyl L homoserine C6H11NO4 + CoA in the cytosol. Homoserine O trans acetylase (EC 2.3.1.31), encoded by ABAYE3293.

Genes: ABAYE0405, ABAYE2822, metG, ABAYE0022, ABAYE2118, ABAYE3028, ABAYE3846, ABAYE0084, ABAYE3293, ABAYE1970, ABAYE0264, glyA